One subsystem of 251226_iABA974_updated_ETC (AzizBenA/iABA974_SoF1_GEM), a genome-scale metabolic model of an organism or community that the file does not name: 6 reactions and 6 genes.
The model file names no subsystems; reactions are grouped by the subsystem or pathway that their identifiers have in BiGG, VMH, KEGG or MetaCyc, so a group may be only a fragment of its pathway.

1. Ferric dicitrate chelation
   2 Citrate + Iron (Fe3+) ⇌ Fe(III)dicitrate  (cytosol)
   Genes: none (spontaneous)

2. Ferric dicitrate reductase  fmn
   2 Fe(III)dicitrate + Reduced FMN → 4 Citrate + 2 Fe2+ + FMN + 2 H+  (cytosol)
   Genes: AAFOLC_10165

3. Ferrypioverdine  Pputida specific  Ton dependent transport
   Ferrypyoverdine P putida KT2440 specific [extracellular space] + H+ [periplasm] → Ferrypyoverdine P putida KT2440 specific [periplasm] + H+ [cytosol]
   Genes: AAFOLC_15875 and AAFOLC_15880

4. Ferrypyoverdine  dissociation reduction  Pputida specific
   2 Ferrypyoverdine P putida KT2440 specific + Reduced pyrroloquinoline-quinone ⇌ 2 Fe2+ + 2 H+ + Pyrroloquinoline-quinone + 2 Pyoverdine P putida specific  (periplasm)

5. Pyoverdine export system
   ATP [cytosol] + H2O [cytosol] + Pyoverdine P putida specific [periplasm] → ADP [cytosol] + H+ [cytosol] + Phosphate [cytosol] + Pyoverdine P putida specific [extracellular space]
   Genes: AAFOLC_08690 and AAFOLC_18200 and AAFOLC_18205

6. Ferripyoverdine complex formation  P putida KT2440 specific
   Iron (Fe3+) + Pyoverdine P putida specific ⇌ Ferrypyoverdine P putida KT2440 specific  (extracellular space)
   Genes: none (spontaneous)

Genes: AAFOLC_10165, AAFOLC_15875, AAFOLC_15880, AAFOLC_08690, AAFOLC_18200, AAFOLC_18205

Subsystem: Iron uptake and metabolism